Glycerophospholipid metabolism in Bacillus clausii KSM K16
Subsystem of EMBL GEMs Bacillus clausii KSM K16, a genome-scale metabolic model of Bacillus clausii KSM K16. It holds 70 reactions and 13 genes.
The model file names no subsystems; reactions are grouped by the subsystem or pathway that their identifiers have in BiGG, VMH, KEGG or MetaCyc, so a group may be only a fragment of its pathway.

1. 2-acyl-glycerophospho-ethanolamine acyltransferase (n-C12:0) (2AGPEAT120)
   2-Acyl-sn-glycero-3-phosphoethanolamine (n-C12:0) + ATP + Dodecanoate (n-C12:0) -> AMP + Phosphatidylethanolamine (didodecanoyl, n-C12:0) + Diphosphate  (cytosol)

2. 2-acyl-glycerophospho-ethanolamine acyltransferase (n-C14:0) (2AGPEAT140)
   2-Acyl-sn-glycero-3-phosphoethanolamine (n-C14:0) + ATP + Tetradecanoate (n-C14:0) -> AMP + Phosphatidylethanolamine (ditetradecanoyl, n-C14:0) + Diphosphate  (cytosol)

3. 2-acyl-glycerophospho-ethanolamine acyltransferase (n-C18:1) (2AGPEAT181)
   2-Acyl-sn-glycero-3-phosphoethanolamine (n-C18:1) + ATP + Octadecenoate (n-C18:1) -> AMP + Phosphatidylethanolamine (dioctadec-11-enoyl, n-C18:1) + Diphosphate  (cytosol)

4. Acyl-(acyl carrier protein):phosphate acyltransferase (C12:0) (ACPPAT120)
   Dodecanoyl-ACP (n-C12:0ACP) + H+ + Phosphate -> Acyl carrier protein + Dodecanoly-phosphate (n-C12:0)  (cytosol)
   Genes: WP_011247146.1

5. Acyl-phosphate:glycerol-3-phosphate acyltransferase (C12:0) (APG3PAT120)
   Dodecanoly-phosphate (n-C12:0) + Glycerol 3-phosphate -> 1-dodecanoyl-sn-glycerol 3-phosphate + H+ + Phosphate  (cytosol)
   Genes: WP_011246720.1

6. 1-tetradecanoyl-sn-glycerol 3-phosphate O-acyltransferase (n-C12:0) (AGPAT120), EC 2.3.1.51
   1-dodecanoyl-sn-glycerol 3-phosphate + Dodecanoyl-ACP (n-C12:0ACP) -> Acyl carrier protein + 1,2-didodecanoyl-sn-glycerol 3-phosphate  (cytosol)

7. Acyl-(acyl carrier protein):phosphate acyltransferase (C14:0) (ACPPAT140)
   H+ + Myristoyl-ACP (n-C14:0ACP) + Phosphate -> Acyl carrier protein + Tetradecanoyl-phosphate (n-C14:0)  (cytosol)
   Genes: WP_011247146.1

8. Acyl-phosphate:glycerol-3-phosphate acyltransferase (C14:0) (APG3PAT140)
   Glycerol 3-phosphate + Tetradecanoyl-phosphate (n-C14:0) -> 1-tetradecanoyl-sn-glycerol 3-phosphate + H+ + Phosphate  (cytosol)
   Genes: WP_011246720.1

9. 1-tetradecanoyl-sn-glycerol 3-phosphate O-acyltransferase (n-C14:0) (AGPAT140), EC 2.3.1.51
   1-tetradecanoyl-sn-glycerol 3-phosphate + Myristoyl-ACP (n-C14:0ACP) -> Acyl carrier protein + 1,2-ditetradecanoyl-sn-glycerol 3-phosphate  (cytosol)

10. Acyl-(acyl carrier protein):phosphate acyltransferase (C14:1) (ACPPAT141)
   H+ + Phosphate + Cis-tetradec-7-enoyl-[acyl-carrier protein] (n-C14:1) -> Acyl carrier protein + Tetradecanoyl-phosphate (n-C14:1)  (cytosol)
   Genes: WP_011247146.1

11. Acyl-phosphate:glycerol-3-phosphate acyltransferase (C14:1) (APG3PAT141)
   Glycerol 3-phosphate + Tetradecanoyl-phosphate (n-C14:1) -> 1-tetradec-7-enoyl-sn-glycerol 3-phosphate + H+ + Phosphate  (cytosol)
   Genes: WP_011246720.1

12. 1-tetradec-7-enoyl-sn-glycerol 3-phosphate O-acyltransferase (n-C14:1) (AGPAT141), EC 2.3.1.51
   1-tetradec-7-enoyl-sn-glycerol 3-phosphate + Cis-tetradec-7-enoyl-[acyl-carrier protein] (n-C14:1) -> Acyl carrier protein + 1,2-ditetradec-7-enoyl-sn-glycerol 3-phosphate  (cytosol)

13. Acyl-(acyl carrier protein):phosphate acyltransferase (C16:0) (ACPPAT160)
   H+ + Palmitoyl-ACP (n-C16:0ACP) + Phosphate -> Acyl carrier protein + Hexadecanoyl-phosphate (n-C16:0)  (cytosol)
   Genes: WP_011247146.1

14. Acyl-phosphate:glycerol-3-phosphate acyltransferase (C16:0) (APG3PAT160)
   Glycerol 3-phosphate + Hexadecanoyl-phosphate (n-C16:0) -> 1-hexadecanoyl-sn-glycerol 3-phosphate + H+ + Phosphate  (cytosol)
   Genes: WP_011246720.1

15. 1-hexadecanoyl-sn-glycerol 3-phosphate O-acyltransferase (n-C16:0) (AGPAT160), EC 2.3.1.51
   1-hexadecanoyl-sn-glycerol 3-phosphate + Palmitoyl-ACP (n-C16:0ACP) -> Acyl carrier protein + 1,2-dihexadecanoyl-sn-glycerol 3-phosphate  (cytosol)
   Genes: WP_011246716.1

16. CDP-diacylglycerol synthetase (n-C16:0) (DASYN160), EC 2.7.7.41
   CTP + H+ + 1,2-dihexadecanoyl-sn-glycerol 3-phosphate -> CDP-1,2-dihexadecanoylglycerol + Diphosphate  (cytosol)
   Genes: WP_011247570.1

17. Phosphatidylglycerol synthase (n-C16:0) (PGSA160), EC 2.7.8.5
   CDP-1,2-dihexadecanoylglycerol + Glycerol 3-phosphate -> CMP + H+ + Phosphatidylglycerophosphate (dihexadecanoyl, n-C16:0)  (cytosol)

18. Phosphatidylglycerol phosphate phosphatase (n-C16:0) (PGPP160), EC 3.1.3.27
   H2O + Phosphatidylglycerophosphate (dihexadecanoyl, n-C16:0) -> Phosphatidylglycerol (dihexadecanoyl, n-C16:0) + Phosphate  (cytosol)

19. Phosphatidylserine syntase (n-C16:0) (PSSA160), EC 2.7.8.8
   CDP-1,2-dihexadecanoylglycerol + L-Serine -> CMP + H+ + Phosphatidylserine (dihexadecanoyl, n-C16:0)  (cytosol)

20. Phosphatidylserine decarboxylase (n-C16:0) (PSD160), EC 4.1.1.65
   H+ + Phosphatidylserine (dihexadecanoyl, n-C16:0) -> CO2 + Phosphatidylethanolamine (dihexadecanoyl, n-C16:0)  (cytosol)

21. Acyl-(acyl carrier protein):phosphate acyltransferase (C16:1) (ACPPAT161)
   H+ + Cis-hexadec-9-enoyl-[acyl-carrier protein] (n-C16:1) + Phosphate -> Acyl carrier protein + Hexadecanoyl-phosphate (n-C16:1)  (cytosol)
   Genes: WP_011247146.1

22. Acyl-phosphate:glycerol-3-phosphate acyltransferase (C16:1) (APG3PAT161)
   Glycerol 3-phosphate + Hexadecanoyl-phosphate (n-C16:1) -> 1-hexadec-9-enoyl-sn-glycerol 3-phosphate + H+ + Phosphate  (cytosol)
   Genes: WP_011246720.1

23. 1-hexadec-7-enoyl-sn-glycerol 3-phosphate O-acyltransferase (n-C16:1) (AGPAT161), EC 2.3.1.51
   1-hexadec-9-enoyl-sn-glycerol 3-phosphate + Cis-hexadec-9-enoyl-[acyl-carrier protein] (n-C16:1) -> Acyl carrier protein + 1,2-dihexadec-9-enoyl-sn-glycerol 3-phosphate  (cytosol)
   Genes: WP_011246716.1

24. Acyl-(acyl carrier protein):phosphate acyltransferase (C18:0) (ACPPAT180)
   H+ + Octadecanoyl-ACP (n-C18:0ACP) + Phosphate -> Acyl carrier protein + Octadecanoyl-phosphate (n-C18:0)  (cytosol)
   Genes: WP_011247146.1

25. Acyl-phosphate:glycerol-3-phosphate acyltransferase (C18:0) (APG3PAT180)
   Glycerol 3-phosphate + Octadecanoyl-phosphate (n-C18:0) -> 1-octadecanoyl-sn-glycerol 3-phosphate + H+ + Phosphate  (cytosol)
   Genes: WP_011246720.1

26. 1-octadecanoyl-sn-glycerol 3-phosphate O-acyltransferase (n-C18:0) (AGPAT180), EC 2.3.1.51
   1-octadecanoyl-sn-glycerol 3-phosphate + Octadecanoyl-ACP (n-C18:0ACP) -> Acyl carrier protein + 1,2-dioctadecanoyl-sn-glycerol 3-phosphate  (cytosol)
   Genes: WP_011246716.1

27. CDP-diacylglycerol synthetase (n-C18:0) (DASYN180), EC 2.7.7.41
   CTP + H+ + 1,2-dioctadecanoyl-sn-glycerol 3-phosphate -> CDP-1,2-dioctadecanoylglycerol + Diphosphate  (cytosol)
   Genes: WP_011247570.1

28. Phosphatidylglycerol synthase (n-C18:0) (PGSA180), EC 2.7.8.5
   CDP-1,2-dioctadecanoylglycerol + Glycerol 3-phosphate -> CMP + H+ + Phosphatidylglycerophosphate (dioctadecanoyl, n-C18:0)  (cytosol)

29. Phosphatidylglycerol phosphate phosphatase (n-C18:0) (PGPP180), EC 3.1.3.27
   H2O + Phosphatidylglycerophosphate (dioctadecanoyl, n-C18:0) -> Phosphatidylglycerol (dioctadecanoyl, n-C18:0) + Phosphate  (cytosol)

30. Phosphatidylserine syntase (n-C18:0) (PSSA180), EC 2.7.8.8
   CDP-1,2-dioctadecanoylglycerol + L-Serine -> CMP + H+ + Phosphatidylserine (dioctadecanoyl, n-C18:0)  (cytosol)

31. Phosphatidylserine decarboxylase (n-C18:0) (PSD180), EC 4.1.1.65
   H+ + Phosphatidylserine (dioctadecanoyl, n-C18:0) -> CO2 + Phosphatidylethanolamine (dioctadecanoyl, n-C18:0)  (cytosol)

32. Acyl-(acyl carrier protein):phosphate acyltransferase (C18:1) (ACPPAT181)
   H+ + Cis-octadec-11-enoyl-[acyl-carrier protein] (n-C18:1) + Phosphate -> Acyl carrier protein + Octadecanoyl-phosphate (n-C18:1)  (cytosol)
   Genes: WP_011247146.1

33. Acyl-phosphate:glycerol-3-phosphate acyltransferase (C18:1) (APG3PAT181)
   Glycerol 3-phosphate + Octadecanoyl-phosphate (n-C18:1) -> 1-octadec-11-enoyl-sn-glycerol 3-phosphate + H+ + Phosphate  (cytosol)
   Genes: WP_011246720.1

34. 1-octadec-7-enoyl-sn-glycerol 3-phosphate O-acyltransferase (n-C18:1) (AGPAT181), EC 2.3.1.51
   1-octadec-11-enoyl-sn-glycerol 3-phosphate + Cis-octadec-11-enoyl-[acyl-carrier protein] (n-C18:1) -> Acyl carrier protein + 1,2-dioctadec-11-enoyl-sn-glycerol 3-phosphate  (cytosol)
   Genes: WP_011246716.1

35. Aldose reductase (acetol) (ALR4x)
   Acetol + H+ + NADH -> (R)-Propane-1,2-diol + NAD+  (cytosol)
   Genes: WP_011245417.1

36. Glycerophosphodiester phosphodiesterase (Glycerophosphoglycerol) (GPDDA4), EC 3.1.4.46
   Glycerophosphoglycerol + H2O -> Glycerol + Glycerol 3-phosphate + H+  (cytosol)
   Genes: WP_011245217.1 or WP_011245224.1 or WP_011246338.1

37. Glycerol-3-phosphate acyltransferase (C12:0) (G3PAT120), EC 2.3.1.15
   Dodecanoyl-ACP (n-C12:0ACP) + Glycerol 3-phosphate -> 1-dodecanoyl-sn-glycerol 3-phosphate + Acyl carrier protein  (cytosol)
   Genes: WP_011247146.1

38. Glycerol-3-phosphate acyltransferase (C14:0) (G3PAT140), EC 2.3.1.15
   Glycerol 3-phosphate + Myristoyl-ACP (n-C14:0ACP) -> 1-tetradecanoyl-sn-glycerol 3-phosphate + Acyl carrier protein  (cytosol)
   Genes: WP_011247146.1

39. Glycerol-3-phosphate acyltransferase (C16:0) (G3PAT160), EC 2.3.1.15
   Glycerol 3-phosphate + Palmitoyl-ACP (n-C16:0ACP) -> 1-hexadecanoyl-sn-glycerol 3-phosphate + Acyl carrier protein  (cytosol)
   Genes: WP_011246720.1 or WP_011247146.1

40. Glycerol-3-phosphate acyltransferase (C16:1) (G3PAT161), EC 2.3.1.15
   Glycerol 3-phosphate + Cis-hexadec-9-enoyl-[acyl-carrier protein] (n-C16:1) -> 1-hexadec-9-enoyl-sn-glycerol 3-phosphate + Acyl carrier protein  (cytosol)
   Genes: WP_011246720.1 or WP_011247146.1

41. Glycerol-3-phosphate acyltransferase (C18:0) (G3PAT180), EC 2.3.1.15
   Glycerol 3-phosphate + Octadecanoyl-ACP (n-C18:0ACP) -> 1-octadecanoyl-sn-glycerol 3-phosphate + Acyl carrier protein  (cytosol)
   Genes: WP_011246720.1 or WP_011247146.1

42. Glycerol-3-phosphate acyltransferase (C18:1) (G3PAT181), EC 2.3.1.15
   Glycerol 3-phosphate + Cis-octadec-11-enoyl-[acyl-carrier protein] (n-C18:1) -> 1-octadec-11-enoyl-sn-glycerol 3-phosphate + Acyl carrier protein  (cytosol)
   Genes: WP_011246720.1 or WP_011247146.1

43. Glycerol-3-phosphate dehydrogenase (NAD) (G3PD1), EC 1.1.1.94
   Glycerol 3-phosphate + NAD+ <-> Dihydroxyacetone phosphate + H+ + NADH  (cytosol)
   Genes: WP_011246721.1 or WP_011248869.1

44. Glycerol 3 phosphate dehydrogenase  menaquinone 7 (G3PD4)
   Glycerol 3-phosphate + Menaquinone 7 -> Dihydroxyacetone phosphate + Menaquinol 7  (cytosol)
   Genes: WP_011246108.1

45. Lysophospholipase L2 (2-acylglycerophosphoethanolamine, n-C16:0) (LPLIPAL2E160), EC 3.1.1.5
   2-Acyl-sn-glycero-3-phosphoethanolamine (n-C16:0) + H2O -> Sn-Glycero-3-phosphoethanolamine + H+ + Hexadecanoate (n-C16:0)  (cytosol)
   Genes: WP_011246266.1

46. Glycerophosphodiester phosphodiesterase (Glycerophosphoethanolamine) (GPDDA2), EC 3.1.4.46
   Sn-Glycero-3-phosphoethanolamine + H2O -> Ethanolamine + Glycerol 3-phosphate + H+  (cytosol)
   Genes: WP_011245217.1 or WP_011245224.1 or WP_011246338.1

47. Lysophospholipase L2 (2-acylglycerophosphoethanolamine, n-C18:0) (LPLIPAL2E180), EC 3.1.1.5
   2-Acyl-sn-glycero-3-phosphoethanolamine (n-C18:0) + H2O -> Sn-Glycero-3-phosphoethanolamine + H+ + Octadecanoate (n-C18:0)  (cytosol)
   Genes: WP_011246266.1

48. Phospholipase A1 (phosphatidylethanolamine, n-C12:0) (periplasm) (PLIPA1E120pp)
   H2O + Phosphatidylethanolamine (didodecanoyl, n-C12:0) -> 2-Acyl-sn-glycero-3-phosphoethanolamine (n-C12:0) + Dodecanoate (n-C12:0) + H+  (periplasm)

49. Phospholipase A1 (phosphatidylethanolamine, n-C14:0) (periplasm) (PLIPA1E140pp)
   H2O + Phosphatidylethanolamine (ditetradecanoyl, n-C14:0) -> 2-Acyl-sn-glycero-3-phosphoethanolamine (n-C14:0) + H+ + Tetradecanoate (n-C14:0)  (periplasm)

50. Phospholipase A1 (phosphatidylethanolamine, n-C16:0) (periplasm) (PLIPA1E160pp), EC 3.1.1.32
   H2O + Phosphatidylethanolamine (dihexadecanoyl, n-C16:0) -> 2-Acyl-sn-glycero-3-phosphoethanolamine (n-C16:0) + H+ + Hexadecanoate (n-C16:0)  (periplasm)

51. Phospholipase A1 (phosphatidylethanolamine, n-C18:0) (periplasm) (PLIPA1E180pp), EC 3.1.1.32
   H2O + Phosphatidylethanolamine (dioctadecanoyl, n-C18:0) -> 2-Acyl-sn-glycero-3-phosphoethanolamine (n-C18:0) + H+ + Octadecanoate (n-C18:0)  (periplasm)

52. Phospholipase A1 (phosphatidylethanolamine, n-C18:1) (periplasm) (PLIPA1E181pp)
   H2O + Phosphatidylethanolamine (dioctadec-11-enoyl, n-C18:1) -> 2-Acyl-sn-glycero-3-phosphoethanolamine (n-C18:1) + H+ + Octadecenoate (n-C18:1)  (periplasm)

53. Phospholipase A2 (phosphatidate, n-C12:0) (periplasm) (PLIPA2A120pp), EC 3.1.1.4
   H2O + 1,2-didodecanoyl-sn-glycerol 3-phosphate -> 1-dodecanoyl-sn-glycerol 3-phosphate + Dodecanoate (n-C12:0) + H+  (periplasm)

54. Lysophospholipase L1 (2-acylglycerophosphotidate, n-C12:0) (periplasm) (LPLIPAL1A120pp), EC 3.1.1.5
   1-dodecanoyl-sn-glycerol 3-phosphate + H2O -> Dodecanoate (n-C12:0) + Glycerol 3-phosphate + H+  (periplasm)
   Genes: WP_011245099.1

55. Phospholipase A2 (phosphatidate, n-C14:0) (periplasm) (PLIPA2A140pp), EC 3.1.1.4
   H2O + 1,2-ditetradecanoyl-sn-glycerol 3-phosphate -> 1-tetradecanoyl-sn-glycerol 3-phosphate + H+ + Tetradecanoate (n-C14:0)  (periplasm)

56. Lysophospholipase L1 (2-acylglycerophosphotidate, n-C14:0) (periplasm) (LPLIPAL1A140pp), EC 3.1.1.5
   1-tetradecanoyl-sn-glycerol 3-phosphate + H2O -> Glycerol 3-phosphate + H+ + Tetradecanoate (n-C14:0)  (periplasm)
   Genes: WP_011245099.1

57. Phospholipase A2 (phosphatidate, n-C14:1) (periplasm) (PLIPA2A141pp), EC 3.1.1.4
   H2O + 1,2-ditetradec-7-enoyl-sn-glycerol 3-phosphate -> 1-tetradec-7-enoyl-sn-glycerol 3-phosphate + H+ + Tetradecenoate (n-C14:1)  (periplasm)

58. Lysophospholipase L1 (2-acylglycerophosphotidate, n-C14:1) (periplasm) (LPLIPAL1A141pp), EC 3.1.1.5
   1-tetradec-7-enoyl-sn-glycerol 3-phosphate + H2O -> Glycerol 3-phosphate + H+ + Tetradecenoate (n-C14:1)  (periplasm)
   Genes: WP_011245099.1

59. Phospholipase A2 (phosphatidate, n-C16:0) (periplasm) (PLIPA2A160pp), EC 3.1.1.4
   H2O + 1,2-dihexadecanoyl-sn-glycerol 3-phosphate -> 1-hexadecanoyl-sn-glycerol 3-phosphate + H+ + Hexadecanoate (n-C16:0)  (periplasm)

60. Lysophospholipase L1 (2-acylglycerophosphotidate, n-C16:0) (periplasm) (LPLIPAL1A160pp), EC 3.1.1.5
   1-hexadecanoyl-sn-glycerol 3-phosphate + H2O -> Glycerol 3-phosphate + H+ + Hexadecanoate (n-C16:0)  (periplasm)
   Genes: WP_011245099.1

61. Phospholipase A2 (phosphatidate, n-C16:1) (periplasm) (PLIPA2A161pp)
   H2O + 1,2-dihexadec-9-enoyl-sn-glycerol 3-phosphate -> 1-hexadec-9-enoyl-sn-glycerol 3-phosphate + H+ + Hexadecenoate (n-C16:1)  (periplasm)

62. Lysophospholipase L1 (2-acylglycerophosphotidate, n-C16:1) (periplasm) (LPLIPAL1A161pp)
   1-hexadec-9-enoyl-sn-glycerol 3-phosphate + H2O -> Glycerol 3-phosphate + H+ + Hexadecenoate (n-C16:1)  (periplasm)
   Genes: WP_011245099.1

63. Phospholipase A2 (phosphatidate, n-C18:0) (periplasm) (PLIPA2A180pp), EC 3.1.1.4
   H2O + 1,2-dioctadecanoyl-sn-glycerol 3-phosphate -> 1-octadecanoyl-sn-glycerol 3-phosphate + H+ + Octadecanoate (n-C18:0)  (periplasm)

64. Lysophospholipase L1 (2-acylglycerophosphotidate, n-C18:0) (periplasm) (LPLIPAL1A180pp), EC 3.1.1.5
   1-octadecanoyl-sn-glycerol 3-phosphate + H2O -> Glycerol 3-phosphate + H+ + Octadecanoate (n-C18:0)  (periplasm)
   Genes: WP_011245099.1

65. Phospholipase A2 (phosphatidate, n-C18:1) (periplasm) (PLIPA2A181pp)
   H2O + 1,2-dioctadec-11-enoyl-sn-glycerol 3-phosphate -> 1-octadec-11-enoyl-sn-glycerol 3-phosphate + H+ + Octadecenoate (n-C18:1)  (periplasm)

66. Lysophospholipase L1 (2-acylglycerophosphotidate, n-C18:1) (periplasm) (LPLIPAL1A181pp)
   1-octadec-11-enoyl-sn-glycerol 3-phosphate + H2O -> Glycerol 3-phosphate + H+ + Octadecenoate (n-C18:1)  (periplasm)
   Genes: WP_011245099.1

67. Phospholipase A2 (phosphatidylglycerol, n-C16:0) (periplasm) (PLIPA2G160pp)
   H2O + Phosphatidylglycerol (dihexadecanoyl, n-C16:0) -> 1-Acyl-sn-glycero-3-phosphoglycerol (n-C16:0) + H+ + Hexadecanoate (n-C16:0)  (periplasm)

68. Lysophospholipase L1 (2-acylglycerophosphoglycerol, n-C16:0) (periplasm) (LPLIPAL1G160pp)
   1-Acyl-sn-glycero-3-phosphoglycerol (n-C16:0) + H2O -> Glycerophosphoglycerol + H+ + Hexadecanoate (n-C16:0)  (periplasm)
   Genes: WP_011245099.1

69. Phospholipase A2 (phosphatidylglycerol, n-C18:0) (periplasm) (PLIPA2G180pp)
   H2O + Phosphatidylglycerol (dioctadecanoyl, n-C18:0) -> 1-Acyl-sn-glycero-3-phosphoglycerol (n-C18:0) + H+ + Octadecanoate (n-C18:0)  (periplasm)

70. Lysophospholipase L1 (2-acylglycerophosphoglycerol, n-C18:0) (periplasm) (LPLIPAL1G180pp)
   1-Acyl-sn-glycero-3-phosphoglycerol (n-C18:0) + H2O -> Glycerophosphoglycerol + H+ + Octadecanoate (n-C18:0)  (periplasm)
   Genes: WP_011245099.1